EMBL GEMs Campylobacter hominis ATCC BAA 381: Cofactor and Prosthetic Group Biosynthesis
Organism: Campylobacter hominis ATCC BAA 381
98 reactions and 71 genes.
The model file names no subsystems; reactions are grouped by the subsystem or pathway that their identifiers have in BiGG, VMH, KEGG or MetaCyc, so a group may be only a fragment of its pathway.

1. 4-aminobenzoate synthase, EC 4.1.3.38
   4-amino-4-deoxychorismate -> 4-Aminobenzoate + H+ + Pyruvate  (cytosol)
   Genes: WP_012108989.1

2. 1-deoxy-D-xylulose 5-phosphate synthase, EC 2.2.1.7
   Glyceraldehyde 3-phosphate + H+ + Pyruvate -> CO2 + 1-deoxy-D-xylulose 5-phosphate  (cytosol)
   Genes: WP_012109149.1

3. 1-deoxy-D-xylulose reductoisomerase, EC 1.1.1.267
   1-deoxy-D-xylulose 5-phosphate + H+ + NADPH -> 2-C-methyl-D-erythritol 4-phosphate + NADP+  (cytosol)
   Genes: WP_011991581.1

4. 2-C-methyl-D-erythritol 4-phosphate cytidylyltransferase, EC 2.7.7.60
   2-C-methyl-D-erythritol 4-phosphate + CTP + H+ -> 4-(cytidine 5'-diphospho)-2-C-methyl-D-erythritol + Diphosphate  (cytosol)
   Genes: WP_012108785.1

5. 4-(cytidine 5'-diphospho)-2-C-methyl-D-erythritol kinase, EC 2.7.1.148
   4-(cytidine 5'-diphospho)-2-C-methyl-D-erythritol + ATP -> 2-phospho-4-(cytidine 5'-diphospho)-2-C-methyl-D-erythritol + ADP + H+  (cytosol)
   Genes: WP_012108965.1

6. 2-C-methyl-D-erythritol 2,4-cyclodiphosphate synthase, EC 4.6.1.12
   2-phospho-4-(cytidine 5'-diphospho)-2-C-methyl-D-erythritol -> 2-C-methyl-D-erythritol 2,4-cyclodiphosphate + CMP  (cytosol)
   Genes: WP_012108785.1

7. Pyridoxine 5'-phosphate synthase
   1-deoxy-D-xylulose 5-phosphate + NAD+ + O-Phospho-4-hydroxy-L-threonine -> CO2 + H+ + 2 H2O + NADH + Pyridoxine 5'-phosphate + Phosphate  (cytosol)
   Genes: WP_012109534.1 or (WP_012109533.1 and WP_012109534.1)

8. Pyridoxine 5'-phosphate oxidase (anaerboic
   NAD+ + Pyridoxine 5'-phosphate -> H+ + NADH + Pyridoxal 5'-phosphate  (cytosol)

9. Pyridoxine 5'-phosphate oxidase, EC 1.4.3.5
   O2 + Pyridoxine 5'-phosphate -> Hydrogen peroxide + Pyridoxal 5'-phosphate  (cytosol)

10. Thiazole phosphate synthesis
   ATP + L-Cysteine + 1-deoxy-D-xylulose 5-phosphate + L-Tyrosine -> 4-Methyl-5-(2-phosphoethyl)-thiazole + L-Alanine + AMP + CO2 + H+ + H2O + Diphosphate + 4-Hydroxy-benzyl alcohol  (cytosol)
   Genes: WP_012109034.1 or WP_041570499.1

11. Thiamine-phosphate diphosphorylase, EC 2.5.1.3
   2-Methyl-4-amino-5-hydroxymethylpyrimidine diphosphate + 4-Methyl-5-(2-phosphoethyl)-thiazole + H+ -> Diphosphate + Thiamin monophosphate  (cytosol)
   Genes: WP_012108315.1

12. Thiamine-phosphate kinase, EC 2.7.4.16
   ATP + Thiamin monophosphate -> ADP + Thiamine diphosphate  (cytosol)
   Genes: WP_012108570.1

13. Acidphosphatase, EC 3.1.3.2
   2 H2O + Thiamine diphosphate -> H+ + 2 Phosphate + Thiamin  (cytosol)

14. Thiazole phosphate synthesis
   ATP + Dehydroglycine + 1-deoxy-D-xylulose 5-phosphate + H+ + IscS with bound sulfur + NADPH -> 4-Methyl-5-(2-phosphoethyl)-thiazole + AMP + CO2 + 2 H2O + IscS sulfur acceptor protein + NADP+ + Diphosphate  (cytosol)

15. ISC Cysteine desulfuration
   L-Cysteine + IscS sulfur acceptor protein -> L-Alanine + IscS with bound sulfur  (cytosol)
   Genes: WP_011991511.1

16. ISC [2Fe-2S] regeneration
   [2Fe-1S] desulfurated iron-sulfur cluster + IscS with bound sulfur + IscU scaffold protein -> 4 H+ + IscS sulfur acceptor protein + IscU with bound [2Fe-2S] cluster  (cytosol)
   Genes: WP_011991511.1 and WP_011991512.1

17. ISC [2Fe-2S] Synthesis II
   FADH2 + 2 Fe2+ + 2 IscS with bound sulfur + IscU with bound [2Fe-2S] cluster -> FAD + 6 H+ + 2 IscS sulfur acceptor protein + IscU with two bound [2Fe-2S] clusters  (cytosol)
   Genes: WP_011991511.1 and WP_011991512.1

18. ISC [4Fe-4S] Reduction
   FADH2 + 2 H+ + IscU with two bound [2Fe-2S] clusters -> FAD + IscU with bound [4Fe-4S] cluster  (cytosol)
   Genes: WP_011991511.1 and WP_011991512.1

19. ISC [4Fe-4S] Transfer
   4 H+ + IscU with bound [4Fe-4S] cluster -> [4Fe-4S] iron-sulfur cluster + IscU scaffold protein  (cytosol)
   Genes: WP_011991511.1 and WP_011991512.1

20. Lipoate synthase
   [4Fe-4S] iron-sulfur cluster + 2 S-Adenosyl-L-methionine + H+ + NAD+ + Octanoate (protein bound) -> [2Fe-2S] iron-sulfur cluster + 2 5'-Deoxyadenosine + 2 Fe2+ + Lipoate (protein bound) + 2 L-Methionine + NADH  (cytosol)

21. Biotin synthase
   [2Fe-2S] iron-sulfur cluster + S-Adenosyl-L-methionine + Dethiobiotin -> [2Fe-1S] desulfurated iron-sulfur cluster + Biotin + 5'-Deoxyadenosine + H+ + L-Methionine  (cytosol)
   Genes: WP_012108578.1

22. Biotin synthase, EC 2.8.1.6
   Dethiobiotin + 2 Sulfur <-> Biotin + Hydrogen sulfide  (cytosol)

23. 5'-deoxyadenosine nuclosidase
   5'-Deoxyadenosine + H2O -> 5'-deoxyribose + Adenine  (cytosol)

24. Ferrochelatase, EC 4.99.1.1
   Fe2+ + Protoporphyrin -> 2 H+ + Protoheme  (cytosol)
   Genes: WP_041570625.1

25. ISC [2Fe-2S] Transfer
   4 H+ + IscU with bound [2Fe-2S] cluster -> [2Fe-2S] iron-sulfur cluster + IscU scaffold protein  (cytosol)
   Genes: WP_011991511.1 and WP_011991512.1

26. MoaD sulfuration (nadh, assumed)
   IscS with bound sulfur + MoaD Protein with bound AMP + NADH -> AMP + IscS sulfur acceptor protein + MoaD Protein with thiocarboxylate + NAD+  (cytosol)

27. Molybdopterin synthase
   Cyclic pyranopterin monophosphate + Cu2+ + 2 MoaD Protein with thiocarboxylate -> 5 H+ + 2 MoaD Protein with carboxylate + Molybdopterin  (cytosol)

28. Molybdopterin synthase sulfurylase
   ATP + H+ + MoaD Protein with carboxylate -> MoaD Protein with bound AMP + Diphosphate  (cytosol)
   Genes: WP_012109033.1

29. Molybdopterin adenylyltransferase, EC 2.7.7.75
   ATP + H+ + Molybdopterin -> Adenylated molybdopterin + Diphosphate  (cytosol)
   Genes: WP_012108926.1

30. Bis-molybdenum cofactor synthase
   Molybdenum cofactor + Adenylated molybdopterin -> AMP + Bis-molybdenum cofactor + Cu2+  (cytosol)
   Genes: WP_011991480.1 or WP_012108774.1

31. Bis-molybdopterin guanine dinucleotide synthase (single GDP)
   Bis-molybdenum cofactor + GTP + H+ -> Bis-molybdopterin mono-guanine dinucleotide + Diphosphate  (cytosol)
   Genes: WP_012108598.1

32. Bis-molybdopterin guanine dinucleotide synthase
   Bis-molybdopterin mono-guanine dinucleotide + GTP + H+ -> Bis-molybdopterin guanine dinucleotide + Diphosphate  (cytosol)
   Genes: WP_012108598.1

33. Molybdenum cofactor synthase
   2 H+ + Molybdate + Adenylated molybdopterin -> AMP + Cu2+ + H2O + Molybdenum cofactor  (cytosol)
   Genes: WP_011991480.1 or WP_012108774.1

34. 5-amino-6-(5-phosphoribosylamino)uracil reductase, EC 1.1.1.193
   5-Amino-6-(5'-phosphoribosylamino)uracil + H+ + NADPH -> 5-Amino-6-(5'-phosphoribitylamino)uracil + NADP+  (cytosol)
   Genes: WP_011991591.1

35. Pyrimidine phosphatase, EC 3.1.3.-
   5-Amino-6-(5'-phosphoribitylamino)uracil + H2O -> 4-(1-D-Ribitylamino)-5-aminouracil + Phosphate  (cytosol)

36. Riboflavin synthase, EC 2.5.1.78
   4-(1-D-Ribitylamino)-5-aminouracil + 3,4-dihydroxy-2-butanone 4-phosphate -> 6,7-Dimethyl-8-(1-D-ribityl)lumazine + 2 H2O + Phosphate  (cytosol)
   Genes: WP_011991498.1 and WP_012108579.1

37. Riboflavin synthase, EC 2.5.1.9
   2 6,7-Dimethyl-8-(1-D-ribityl)lumazine -> 4-(1-D-Ribitylamino)-5-aminouracil + Riboflavin  (cytosol)
   Genes: WP_011991498.1 and WP_012108579.1

38. Flavin reductase (NAD), EC 1.5.1.41
   H+ + NADH + Riboflavin -> NAD+ + Reduced riboflavin  (cytosol)
   Genes: WP_012108134.1

39. Riboflavin kinase, EC 2.7.1.26
   ATP + Riboflavin -> ADP + FMN + H+  (cytosol)
   Genes: WP_012108871.1

40. FMN adenylyltransferase, EC 2.7.7.2
   ATP + FMN + H+ -> FAD + Diphosphate  (cytosol)
   Genes: WP_012108871.1

41. FMN reductase, EC 1.5.1.42
   FMN + H+ + NADH -> Reduced FMN + NAD+  (cytosol)

42. Aspartate 1-decarboxylase, EC 4.1.1.15
   L-Aspartate + H+ -> Beta-Alanine + CO2  (cytosol)
   Genes: WP_012108088.1

43. Pantothenate synthase, EC 6.3.2.1
   Beta-Alanine + ATP + (R)-Pantoate -> AMP + H+ + (R)-Pantothenate + Diphosphate  (cytosol)
   Genes: WP_012108374.1

44. Pantothenate kinase, EC 2.7.1.33
   ATP + (R)-Pantothenate -> D-4'-Phosphopantothenate + ADP + H+  (cytosol)
   Genes: WP_012109466.1

45. Phosphopantothenate-cysteine ligase, EC 6.3.2.5
   D-4'-Phosphopantothenate + CTP + L-Cysteine -> N-((R)-4-Phosphopantothenoyl)-L-cysteine + CMP + H+ + Diphosphate  (cytosol)
   Genes: WP_012108823.1

46. Phosphopantothenoylcysteine decarboxylase, EC 4.1.1.36
   N-((R)-4-Phosphopantothenoyl)-L-cysteine + H+ -> CO2 + Pantetheine 4'-phosphate  (cytosol)
   Genes: WP_012108823.1

47. Pantetheine-phosphate adenylyltransferase, EC 2.7.7.3
   ATP + H+ + Pantetheine 4'-phosphate -> Dephospho-CoA + Diphosphate  (cytosol)
   Genes: WP_012108776.1

48. Dephospho-CoA kinase, EC 2.7.1.24
   ATP + Dephospho-CoA -> ADP + CoA + H+  (cytosol)
   Genes: WP_011991568.1

49. Biotin synthase, EC 2.8.1.6
   S-Adenosyl-L-methionine + Dethiobiotin + Sulfur -> Biotin + 5'-Deoxyadenosine + H+ + L-Methionine  (cytosol)
   Genes: WP_012108578.1

50. Cyclic pyranopterin monophosphate synthase, EC 4.1.99.18
   GTP + H2O -> Cyclic pyranopterin monophosphate + Diphosphate  (cytosol)
   Genes: WP_011991505.1 and WP_012108210.1

51. 3,4-Dihydroxy-2-butanone-4-phosphate synthase, EC 4.1.99.12
   D-Ribulose 5-phosphate -> 3,4-dihydroxy-2-butanone 4-phosphate + Formate + H+  (cytosol)
   Genes: WP_012109176.1

52. Dihydrofolate synthase, EC 6.3.2.17
   ATP + Dihydropteroate + L-Glutamate -> ADP + 7,8-Dihydrofolate + H+ + Phosphate  (cytosol)
   Genes: WP_041570581.1

53. Dihydrofolate reductase, EC 1.5.1.3
   7,8-Dihydrofolate + H+ + NADPH <-> NADP+ + 5,6,7,8-Tetrahydrofolate  (cytosol)

54. 1,4-dihydroxy-2-napthoyl-CoA synthase
   H+ + O-Succinylbenzoyl-CoA -> 1,4-dihydroxy-2-napthoyl-CoA + H2O  (cytosol)

55. 1,4-dihydroxy-2-napthoyl-CoA thioesterase
   1,4-dihydroxy-2-napthoyl-CoA + H2O -> CoA + 1,4-Dihydroxy-2-naphthoate + H+  (cytosol)
   Genes: WP_012108437.1

56. 1,4-dihydroxy-2-naphthoate octaprenyltransferase, EC 2.5.1.74
   1,4-Dihydroxy-2-naphthoate + H+ + All-trans-Octaprenyl diphosphate -> 2-Demethylmenaquinol 8 + CO2 + Diphosphate  (cytosol)

57. S-adenosylmethione:2-demthylmenaquinole methyltransferase (menaquinone 8), EC 2.1.1.163
   2-Demethylmenaquinol 8 + S-Adenosyl-L-methionine -> S-Adenosyl-L-homocysteine + H+ + Menaquinol 8  (cytosol)

58. 1-hydroxy-2-methyl-2-(E)-butenyl 4-diphosphate reductase (dmpp), EC 1.17.1.2
   H+ + 1-hydroxy-2-methyl-2-(E)-butenyl 4-diphosphate + NADH -> Dimethylallyl diphosphate + H2O + NAD+  (cytosol)
   Genes: WP_012108354.1 or WP_012108356.1

59. Dimethylallyltranstransferase, EC 2.5.1.1
   Dimethylallyl diphosphate + Isopentenyl diphosphate -> Geranyl diphosphate + Diphosphate  (cytosol)
   Genes: WP_041570560.1

60. Geranyltranstransferase, EC 2.5.1.10
   Geranyl diphosphate + Isopentenyl diphosphate -> Farnesyl diphosphate + Diphosphate  (cytosol)
   Genes: WP_041570560.1

61. Octaprenyl pyrophosphate synthase, EC 2.5.1.90
   Farnesyl diphosphate + 5 Isopentenyl diphosphate -> All-trans-Octaprenyl diphosphate + 5 Diphosphate  (cytosol)
   Genes: WP_012108748.1

62. Hydroxybenzoate octaprenyltransferase, EC 2.5.1.39
   4-Hydroxybenzoate + All-trans-Octaprenyl diphosphate -> 3-Octaprenyl-4-hydroxybenzoate + Diphosphate  (cytosol)
   Genes: WP_012108208.1

63. Octaprenyl-hydroxybenzoate decarboxylase, EC 4.1.1.98
   3-Octaprenyl-4-hydroxybenzoate + H+ -> 2-Octaprenylphenol + CO2  (cytosol)
   Genes: WP_012108754.1

64. 2-Octaprenylphenol hydroxylase
   2-Octaprenylphenol + 0.5 O2 -> 2-Octaprenyl-6-hydroxyphenol  (cytosol)

65. Undecaprenyl diphosphate synthase, EC 2.5.1, 2.5.1.31, 2.5.1.
   Farnesyl diphosphate + 8 Isopentenyl diphosphate -> 8 Diphosphate + Undecaprenyl diphosphate  (cytosol)
   Genes: WP_041570490.1

66. Erythrose 4-phosphate dehydrogenase, EC 1.2.1.72
   D-Erythrose 4-phosphate + H2O + NAD+ <-> 4-Phospho-D-erythronate + 2 H+ + NADH  (cytosol)
   Genes: WP_012108640.1

67. Erythronate 4-phosphate (4per) dehydrogenase, EC 1.1.1.290
   4-Phospho-D-erythronate + NAD+ <-> H+ + NADH + 2-Oxo-3-hydroxy-4-phosphobutanoate  (cytosol)

68. O-Phospho-4-hydroxy-L-threonine:2-oxoglutarate aminotransferase, EC 2.6.1.52
   L-Glutamate + 2-Oxo-3-hydroxy-4-phosphobutanoate <-> 2-Oxoglutarate + O-Phospho-4-hydroxy-L-threonine  (cytosol)

69. GDP diphosphokinase, EC 2.7.6.5
   ATP + GDP -> AMP + H+ + Guanosine 3',5'-bis(diphosphate)  (cytosol)
   Genes: WP_012109133.1

70. Guanosine-3',5'-bis(diphosphate) 3'-diphosphatase, EC 3.1.7.2
   H2O + Guanosine 3',5'-bis(diphosphate) -> GDP + Diphosphate  (cytosol)
   Genes: WP_012109133.1

71. GTP cyclohydrolase I, EC 3.5.4.16
   GTP + H2O -> 2-Amino-4-hydroxy-6-(erythro-1,2,3-trihydroxypropyl)dihydropteridine triphosphate + Formate + H+  (cytosol)
   Genes: WP_011991475.1 or WP_011991510.1

72. Dihydroneopterin triphosphate pyrophosphatase, EC 3.6.1.67
   2-Amino-4-hydroxy-6-(erythro-1,2,3-trihydroxypropyl)dihydropteridine triphosphate + H2O -> Dihydroneopterin monophosphate + H+ + Diphosphate  (cytosol)
   Genes: WP_012108855.1 or WP_012108971.1 or WP_041570515.1

73. Dihydroneopterin monophosphate dephosphorylase, EC 3.6.1.-
   Dihydroneopterin monophosphate + H2O -> Dihydroneopterin + Phosphate  (cytosol)
   Genes: WP_012108855.1 or WP_012108971.1 or WP_041570515.1

74. GTP diphosphokinase, EC 2.7.6.5
   ATP + GTP -> AMP + Guanosine 3'-diphosphate 5'-triphosphate + H+  (cytosol)
   Genes: WP_012109133.1

75. Guanosine 3'-diphosphate 5'-triphosphate 3'-diphosphatase, EC 3.1.7.2
   Guanosine 3'-diphosphate 5'-triphosphate + H2O -> GTP + Diphosphate  (cytosol)
   Genes: WP_012109133.1

76. Hydroxyethylthiazole kinase, EC 2.7.1.50
   4-Methyl-5-(2-hydroxyethyl)-thiazole + ATP -> 4-Methyl-5-(2-phosphoethyl)-thiazole + ADP + H+  (cytosol)

77. Hydroxymethylpyrimidine kinase (ATP), EC 2.7.1.49
   4-Amino-5-hydroxymethyl-2-methylpyrimidine + ATP -> 4-Amino-2-methyl-5-phosphomethylpyrimidine + ADP + H+  (cytosol)
   Genes: WP_012108315.1 or WP_012109337.1

78. Phosphomethylpyrimidine kinase, EC 2.7.4.7
   4-Amino-2-methyl-5-phosphomethylpyrimidine + ATP -> 2-Methyl-4-amino-5-hydroxymethylpyrimidine diphosphate + ADP  (cytosol)
   Genes: WP_012108315.1 or WP_012109337.1

79. 1-hydroxy-2-methyl-2-(E)-butenyl 4-diphosphate reductase (ipdp), EC 1.17.1.2
   H+ + 1-hydroxy-2-methyl-2-(E)-butenyl 4-diphosphate + NADH -> H2O + Isopentenyl diphosphate + NAD+  (cytosol)
   Genes: WP_012108354.1 or WP_012108356.1

80. Lipoyl(octanoyl) transferase
   H+ + Octanoyl-ACP (n-C8:0ACP) -> Acyl carrier protein + Octanoate (protein bound)  (cytosol)

81. 3-methyl-2-oxobutanoate hydroxymethyltransferase, EC 2.1.2.11
   3-Methyl-2-oxobutanoate + H2O + 5,10-Methylenetetrahydrofolate -> 2-Dehydropantoate + 5,6,7,8-Tetrahydrofolate  (cytosol)
   Genes: WP_012108602.1

82. 2-dehydropantoate 2-reductase, EC 1.1.1.169
   2-Dehydropantoate + H+ + NADPH -> NADP+ + (R)-Pantoate  (cytosol)
   Genes: WP_012108257.1

83. NAD diphosphatase, EC 3.6.1.9
   H2O + NAD+ -> AMP + 2 H+ + NMN  (cytosol)
   Genes: WP_012108874.1

84. Nicotinamide-nucleotide adenylyltransferase, EC 2.7.7.18
   ATP + H+ + NMN -> NAD+ + Diphosphate  (cytosol)
   Genes: WP_012108639.1

85. NMN nucleosidase, EC 3.2.2.14
   H2O + NMN -> H+ + Nicotinamide + Alpha-D-Ribose 5-phosphate  (cytosol)

86. Nicotinamidase, EC 3.5.1.19
   H2O + Nicotinamide -> Nicotinate + Ammonium  (cytosol)
   Genes: WP_012109609.1

87. NAD kinase, EC 2.7.1.23
   ATP + NAD+ -> ADP + H+ + NADP+  (cytosol)
   Genes: WP_041570446.1

88. NAD synthase (nh3), EC 6.3.1.5
   ATP + Deamino-NAD+ + Ammonium -> AMP + H+ + NAD+ + Diphosphate  (cytosol)
   Genes: WP_012108881.1

89. Tyrosine lyase, EC 4.1.99.19
   S-Adenosyl-L-methionine + NADPH + L-Tyrosine -> P-Cresol + 5'-Deoxyadenosine + Dehydroglycine + H+ + L-Methionine + NADP+  (cytosol)
   Genes: WP_041570499.1

90. Coproporphyrinogen oxidase (O2 required), EC 1.3.3.3
   Coproporphyrinogen III + 2 H+ + O2 -> 2 CO2 + 2 H2O + Protoporphyrinogen IX  (cytosol)
   Genes: WP_011991515.1 or (WP_012108854.1 and WP_012109513.1)

91. Protoporphyrinogen oxidase (aerobic), EC 1.3.3.4
   1.5 O2 + Protoporphyrinogen IX -> 3 H2O + Protoporphyrin  (cytosol)
   Genes: WP_011991496.1 or WP_012108491.1

92. Glutamate-1-semialdehyde aminotransferase, EC 5.4.3.8
   L-Glutamate 1-semialdehyde <-> 5-Amino-4-oxopentanoate  (cytosol)
   Genes: WP_012108890.1

93. Porphobilinogen synthase, EC 4.2.1.24
   2 5-Amino-4-oxopentanoate -> H+ + 2 H2O + Porphobilinogen  (cytosol)
   Genes: WP_012109516.1

94. Hydroxymethylbilane synthase, EC 4.3.1.8
   H2O + 4 Porphobilinogen -> Hydroxymethylbilane + 4 Ammonium  (cytosol)
   Genes: WP_012108752.1

95. Uroporphyrinogen-III synthase, EC 4.2.1.75
   Hydroxymethylbilane -> H2O + Uroporphyrinogen III  (cytosol)
   Genes: WP_012109322.1

96. Uroporphyrinogen decarboxylase (uroporphyrinogen III), EC 4.1.1.37
   4 H+ + Uroporphyrinogen III -> 4 CO2 + Coproporphyrinogen III  (cytosol)
   Genes: WP_012109120.1

97. Glutamyl-tRNA reductase, EC 1.2.1.70
   L-Glutamyl-tRNA(Glu) + H+ + NADPH -> L-Glutamate 1-semialdehyde + NADP+ + TRNA (Glu)  (cytosol)
   Genes: WP_012108749.1

98. Glutamyl-tRNA synthetase, EC 6.1.1.24
   ATP + L-Glutamate + TRNA (Glu) -> AMP + L-Glutamyl-tRNA(Glu) + Diphosphate  (cytosol)
   Genes: WP_011991571.1 and WP_012109232.1